AGORA2 Lactobacillus brevis subsp gravesensis ATCC 27305: Reactions with no subsystem
Organism: Lactobacillus brevis subsp gravesensis ATCC 27305
4 reactions and 2 genes.

reaction | equation | compartment | EC | gene rule | PMID
R-6-Hydroxywarfarin Glucuronate beta-glucuronidase | R-6-Hydroxywarfarin Glucuronate + H2O => R-6-Hydroxywarfarin + D-glucuronate + 2 H+ | cytoplasm | - | 525310.3.1692_56.peg or 525310.3.20_56.peg | -
R-7-Hydroxy Warfarin Glucuronate beta-glucuronidase | R-7-Hydroxy Warfarin Glucuronate + H2O => R-7-Hydroxywarfarin + D-glucuronate + 2 H+ | cytoplasm | - | 525310.3.1692_56.peg or 525310.3.20_56.peg | -
R-8-Hydroxywarfarin Glucuronate beta-glucuronidase | R-8-Hydroxywarfarin Glucuronate + H2O => R-8-Hydroxywarfarin + D-glucuronate + 2 H+ | cytoplasm | - | 525310.3.1692_56.peg or 525310.3.20_56.peg | -
biomass525 | 0.0078094 acyl carrier protein + 0.092476 Peptidoglycan polymer (n subunits) + 0.50006 L-alanine + 0.0078094 S-Adenosyl-L-methionine + 0.28827 L-arginine + 0.23468 L-asparagine + 0.23468 L-aspartate + 40.1701 ATP + 0.0078094 calcium(2+) + 0.0078094 Chloride + 0.0078094 CoA + 0.0078094 Co2+ + 0.12988 CTP + 0.0078094 Cu2+ + 0.08898 L-cysteine + 0.011747 dATP + 0.011747 dCTP + 0.011747 dGTP + DNA replication + 0.011747 dTTP + 0.0078094 FAD + 0.0078094 Fe2+ + 0.0078094 Fe3+ + 0.25601 L-glutamine + 0.25601 L-glutamate + 0.5958 Glycine + 0.001806 glycerol teichoic acid (n=45), linked, unsubstituted + 0.001806 glycerol teichoic acid (n=45), linked, D-ala substituted + 0.001806 glycerol teichoic acid (n=45), linked, glucose substituted + 0.2091 GTP + 34.7965 H2O + 0.092623 L-histidine + 0.28255 L-isoleucine + 0.0078094 potassium + 0.43866 L-leucine + 0.33355 L-lysine + 0.14934 L-methionine + 0.0078094 magnesium + 0.0078094 Mn2+ + 0.0078094 NAD+ + 0.0078094 NADP+ + 0.18056 L-phenylalanine + 0.21543 L-proline + Protein biosynthesis + 0.0078094 Pyridoxal 5-phosphate + 0.0078094 Riboflavin + RNA transcription + 0.2097 L-serine + 0.0078094 sulfate + 0.001885 minor teichoic acid (acetylgalactosamine glucose phosphate, n=30) + 0.24665 L-threonine + 0.055157 L-tryptophan + 0.13425 L-tyrosine + 0.092476 Undecaprenyl diphosphate + 0.14027 UTP + 0.4116 L-valine + 0.0078094 Zinc => 0.092476 Peptidoglycan polymer (n-1 subunits) + 40 ADP + 0.0078094 apoprotein + Produced biomass + 40 H+ + 39.9922 phosphate + 0.6024 Diphosphate | cytoplasm | - | - | -

Genes: 525310.3.1692_56.peg, 525310.3.20_56.peg